outputA (diCenzo-GC/Tn-Core): One carbon pool by folate
Organism: an organism or community that the file does not name
7 reactions and 4 genes.
The model file names no subsystems; reactions are grouped by the subsystem or pathway that their identifiers have in BiGG, VMH, KEGG or MetaCyc, so a group may be only a fragment of its pathway.

reaction | equation | compartment | EC | gene rule | PMID
5-methyltetrahydrofolate:NADP+ oxidoreductase | NADP + 5-Methyltetrahydrofolate <-> H+ + NADPH + 5-10-Methylenetetrahydrofolate | cytosol | 1.5.1.20 | smc01843 | -
5-methyltetrahydrofolate:NAD+ oxidoreductase | NAD + 5-Methyltetrahydrofolate <-> H+ + NADH + 5-10-Methylenetetrahydrofolate | cytosol | 1.5.1.20 | smc01843 | -
5,10-methylenetetrahydrofolate:NADP+ oxidoreductase | NADP + 5-10-Methylenetetrahydrofolate <-> NADPH + 5-10-Methenyltetrahydrofolate | cytosol | 1.5.1.5 | (smc03059) and (smc03059) | -
5,10-Methenyltetrahydrofolate 5-hydrolase(decyclizing) | H2O + 5-10-Methenyltetrahydrofolate <-> H+ + 10-Formyltetrahydrofolate | cytosol | 3.5.4.9 | (smc03059) and (smc03059) | -
L-Methionyl-tRNA formyltransferase | 10-Formyltetrahydrofolate + L-Methionyl-tRNA -> Tetrahydrofolate + N-Formylmethionyl-tRNA | cytosol | 2.1.2.9 | smc01100 | -
5,6,7,8-Tetrahydrofolate:NADP+ oxidoreductase | NADP + Tetrahydrofolate <-> H+ + NADPH + Dihydrofolate | cytosol | 1.5.1.3 | smc01442 | -
Dihydrofolate:NADP+ oxidoreductase | NADP + Dihydrofolate <-> H+ + NADPH + Folate | cytosol | 1.5.1.3 | smc01442 | -